Porphyrin and chlorophyll metabolism in Gardnerella vaginalis
Subsystem of 2702.468 (emmamglass/bacterialvaginosis_interactions), a genome-scale metabolic model of Gardnerella vaginalis. It holds 11 reactions and 11 genes.
The model file names no subsystems; reactions are grouped by the subsystem or pathway that their identifiers have in BiGG, VMH, KEGG or MetaCyc, so a group may be only a fragment of its pathway.
The model names genes by KEGG entries, such as pth:PTH_0951. These are probably homologs, not this organism's own genes.

1. S-Adenosyl-L-Methionine:Cobalt-Precorrin-5B (C1)-Methyltransferase (rxn07587_c), EC 2.1.1.195
   S-Adenosyl-L-methionine + Cobalt-precorrin 5B <=> S-Adenosyl-homocysteine + Cobalt-precorrin 6 + H+  (cytosol)
   Genes: pth:PTH_0951 or fpra:CG447_11805

2. Uroporphyrinogen Methyltransferase (rxn35413_c), EC 2.1.1.107
   UroporphyrinogenIII + 2 S-Adenosyl-L-methionine <=> 2 S-Adenosyl-homocysteine + H+ + Precorrin 2  (cytosol)
   Genes: tmb:Thimo_2640

3. S-Adenosyl-L-methionine:uroporphyrin-III C-methyltransferase (rxn02774_c), EC 1.3.1.76
   Precorrin 2 + NAD <=> Sirohydrochlorin + NADH + 2 H+  (cytosol)
   Genes: tmb:Thimo_2640

4. Sirohydrochlorin Ferrochelatase (rxn28987_c), EC 4.99.1.4
   Fe2+ + Sirohydrochlorin <=> Siroheme + 2 H+  (cytosol)
   Genes: tmb:Thimo_2640

5. Anaerobic Cobalt Chelatase (rxn37661_c), EC 4.99.1.3
   Co2+ + Sirohydrochlorin <=> Cobalt-precorrin 2 + 2 H+  (cytosol)
   Genes: kal:KALB_1452

6. (S)-4-Amino-5-oxopentanoate 4,5-aminomutase (rxn38136_c), EC 5.4.3.8
   L-Glutamate1-semialdehyde <=> 5-Aminolevulinate  (cytosol)
   Genes: ckp:ckrop_1905

7. adenosylcobyric acid synthase (glutamine-hydrolysing) (rxn03540_c), EC 6.3.5.10
   Adenosyl cobyrinate diamide + 4 H2O + 4 ATP + 4 L-Glutamine <=> Adenosylcobyric acid + 4 ADP + 4 Phosphate + 4 L-Glutamate + 4 H+  (cytosol)
   Genes: dor:Desor_2793

8. Coproporphyrinogen-Iii:S-Adenosyl-L-Methionine Oxidoreductase(Decarboxylating) (rxn32318_c), EC 1.3.98.3, 1.3.99.22
   CoproporphyrinogenIII + 2 S-Adenosyl-L-methionine <=> ProtoporphyrinogenIX + 2 5'-Deoxyadenosine + 2 CO2 + 2 L-Methionine  (cytosol)
   Genes: sth:STH483

9. Magnesium-protoporphyrin IX chelatase (rxn38539_c), EC 6.6.1.1
   Mg + Protoporphyrin + H2O + ATP <=> Mg-protoporphyrin IX + ADP + Phosphate + 3 H+  (cytosol)
   Genes: mka:MK0192 or ssan:NX02_18490

10. CobT (rxn38087_c), EC 2.4.2.21
   Dimethylbenzimidazole + Nicotinate ribonucleotide <=> H+ + Niacin + alpha-Ribazole 5'-phosphate  (cytosol)
   Genes: bpsa:BBU_1201

11. alpha-ribazole 5-phosphate phosphatase (rxn03150_c), EC 3.1.3.73
   alpha-Ribazole 5'-phosphate + H2O => alpha-Ribazole + Phosphate  (cytosol)
   Genes: cjk:jk0669

Genes: pth:PTH_0951, fpra:CG447_11805, tmb:Thimo_2640, ckp:ckrop_1905, dor:Desor_2793, sth:STH483, cjk:jk0669, mka:MK0192, ssan:NX02_18490, kal:KALB_1452, bpsa:BBU_1201